One subsystem of E. coli iJR904 (bioasp/meneco-pp), a genome-scale metabolic model of an organism or community that the file does not name: 17 reactions.
The model file names no subsystems; reactions are grouped by the subsystem or pathway that their identifiers have in BiGG, VMH, KEGG or MetaCyc, so a group may be only a fragment of its pathway.

1. 3-deoxy-D-arabino-heptulosonate 7-phosphate synthetase, EC 2.5.1.54
   D-Erythrose 4-phosphate + H2O + Phosphoenolpyruvate -> Phosphate + 2-Dehydro-3-deoxy-D-arabino-heptonate 7-phosphate  (cytosol)

2. 3-dehydroquinate synthase, EC 4.2.3.4
   2-Dehydro-3-deoxy-D-arabino-heptonate 7-phosphate -> Phosphate + 3-Dehydroquinate  (cytosol)

3. Indole-3-glycerol-phosphate synthase, EC 4.1.1.48
   1-(2-Carboxyphenylamino)-1-deoxy-D-ribulose 5-phosphate + H+ -> CO2 + C'-(3-Indolyl)-glycerol 3-phosphate + H2O  (cytosol)

4. Tryptophan synthase (indoleglycerol phosphate), EC 4.2.1.20
   C'-(3-Indolyl)-glycerol 3-phosphate + ser-L -> trp-L + H2O + Glyceraldehyde 3-phosphate  (cytosol)

5. Tryptophanase (L-tryptophan), EC 4.1.99.1
   H2O + trp-L <-> Pyruvate + Indole + Ammonium  (cytosol)

6. Tryptophan synthase (indoleglycerol phosphate), EC 4.1.2.8, 4.2.1.20
   C'-(3-Indolyl)-glycerol 3-phosphate -> Indole + Glyceraldehyde 3-phosphate  (cytosol)

7. Phenylalanine transaminase, EC 2.6.1.1, 2.6.1.5, 2.6.1.57
   2-Oxoglutarate + phe-L <-> glu-L + Phenylpyruvate  (cytosol)

8. Tyrosine transaminase, EC 2.6.1.1, 2.6.1.5, 2.6.1.57
   2-Oxoglutarate + tyr-L <-> glu-L + 3-(4-Hydroxyphenyl)pyruvate  (cytosol)

9. Shikimate dehydrogenase, EC 1.1.1.25, 1.1.1.282
   3-Dehydroshikimate + H+ + NADPH <-> Shikimate + NADP+  (cytosol)

10. Shikimate kinase, EC 2.7.1.71
   ATP C10H12N5O13P3 + Shikimate -> ADP C10H12N5O10P2 + H+ + Shikimate 5-phosphate  (cytosol)

11. 3-phosphoshikimate 1-carboxyvinyltransferase, EC 2.5.1.19
   Phosphoenolpyruvate + Shikimate 5-phosphate <-> Phosphate + 5-O-(1-Carboxyvinyl)-3-phosphoshikimate  (cytosol)

12. Chorismate synthase, EC 4.2.3.5
   5-O-(1-Carboxyvinyl)-3-phosphoshikimate -> Phosphate + Chorismate  (cytosol)

13. Anthranilate synthase, EC 4.1.3.27
   Chorismate + gln-L -> Pyruvate + H+ + glu-L + Anthranilate  (cytosol)

14. Anthranilate phosphoribosyltransferase, EC 2.4.2.18
   Anthranilate + 5-Phospho-alpha-D-ribose 1-diphosphate -> N-(5-Phospho-D-ribosyl)anthranilate + Diphosphate  (cytosol)

15. Chorismate mutase, EC 5.4.99.5
   Chorismate -> Prephenate  (cytosol)

16. Prephenate dehydrogenase, EC 1.3.1.12
   NAD+ + Prephenate -> CO2 + NADH + 3-(4-Hydroxyphenyl)pyruvate  (cytosol)

17. Prephenate dehydratase, EC 4.2.1.51, 4.2.1.91
   H+ + Prephenate -> CO2 + Phenylpyruvate + H2O  (cytosol)

Subsystem: Tyrosine, Tryptophan, and Phenylalanine Metabolism